Gut microbiome atlas model msp_0328: Cysteine and methionine metabolism
Organism: [Brachyspira] sp. CAG:484 (metagenomic species pangenome msp_0328)
20 reactions.
The model file names no subsystems; reactions are grouped by the subsystem or pathway that their identifiers have in BiGG, VMH, KEGG or MetaCyc, so a group may be only a fragment of its pathway.

reaction | equation | compartment | EC | gene rule | PMID
rxn00141: S-Adenosyl-L-homocysteine hydrolase | Adenosine + Homocysteine → H2O + S-Adenosyl-homocysteine | cytosol | 3.3.1.1 | - | -
rxn00143: S-Adenosyl-L-homocysteine homocysteinylribohydrolase | H2O + S-Adenosyl-homocysteine ⇌ Adenine + S-Ribosylhomocysteine | cytosol | 3.2.2.9 | - | -
rxn01022: 5'-Methylthioadenosine:orthophosphate | Phosphate + H+ + 5-Methylthioadenosine ⇌ Adenine + methylthioribose-1-phosphate | cytosol | 2.4.2.28 | - | -
rxn03057: 5-Methylthio-5-deoxy-D-ribose-1-phosphate ketol-isomerase | methylthioribose-1-phosphate ⇌ methylthioribulose-1-phosphate | cytosol | 5.3.1.23 | - | -
rxn05104: S-Methyl-5-thio-D-ribulose-1-phosphate hydro-lyase | methylthioribulose-1-phosphate → H2O + 2,3-diketo5-methylthio-1-phosphopentane | cytosol | 4.2.1.109 | - | -
rxn00423: serine O-acetyltransferase | Acetyl-CoA + L-Serine → CoA + O-Acetyl-L-serine | cytosol | 2.3.1.30 | - | -
rxn00649: O3-Acetyl-L-serine acetate-lyase (adding hydrogen sulfide) | H2S + O-Acetyl-L-serine → Acetate + H+ + L-Cysteine | cytosol | 2.5.1.47, 2.5.1.65, 4.2.99.8 | - | -
rxn00566: L-Cysteine L-homocysteine-lyase (deaminating) | H2O + L-Cysteine → NH3 + Pyruvate + H2S | cytosol | 4.1.99.1, 4.4.1.1, 4.4.1.8 | - | -
rxn01735: L-Cystine Lysteine-lyase (deaminating) | H2O + L-Cystine ⇌ NH3 + Pyruvate + Thiocysteine | cytosol | 4.4.1.1, 4.4.1.8 | - | -
rxn00645: L-Cysteine:oxygen oxidoreductase | O2 + L-Cysteine → H+ + 3-Sulfinoalanine | cytosol | 1.13.11.20 | - | -
rxn00426: L-Serine hydro-lyase (deaminating) | L-Serine ⇌ H2O + Dehydroalanine | cytosol | 4.3.1.17 | - | -
rxn00693: 5-Methyltetrahydrofolate:L-homocysteine S-methyltransferase | 5-Methyltetrahydrofolate + Homocysteine → L-Methionine + Tetrahydrofolate | cytosol | 2.1.1.13, 2.1.1.14 | - | -
rxn00126: ATP:L-methione S-adenosyltransferase | H2O + ATP + L-Methionine ⇌ Phosphate + PPi + S-Adenosyl-L-methionine | cytosol | 2.5.1.6 | - | -
rxn00127: S-Adenosyl-L-methionine carboxy-lyase | S-Adenosyl-L-methionine + H+ → CO2 + S-Adenosylmethioninamine | cytosol | 4.1.1.50 | - | -
rxn01406: S-Adenosylmethioninamine:putrescine 3-aminopropyltransferase | Putrescine + S-Adenosylmethioninamine → H+ + 5-Methylthioadenosine + Spermidine | cytosol | 2.5.1.16 | - | -
rxn02061: S-Adenosylmethioninamine:putrescine 3-aminopropyltransferase | Spermidine + S-Adenosylmethioninamine → H+ + 5-Methylthioadenosine + Spermine | cytosol | 2.5.1.16, 2.5.1.22 | - | -
rxn06799: S-Adenosyl-L-methionine:DNA (cytosine-5-)-methyltransferase | S-Adenosyl-L-methionine + DNA cytosine → S-Adenosyl-homocysteine + H+ + DNA 5-methylcytosine | cytosol | 2.1.1.37 | - | -
rxn05108: 2-keto-4-methylthiobutyrate transamination | L-Glutamate + 4-methylthio 2-oxobutyrate ⇌ 2-Oxoglutarate + L-Methionine | cytosol | 2.6.1.5, 2.6.1.57 | - | -
rxn01303: Acetyl-CoA:L-homoserine O-acetyltransferase | Acetyl-CoA + L-Homoserine → CoA + O-Acetyl-L-homoserine | cytosol | 2.3.1.31 | - | -
rxn07450: L-cysteate bisulfite-lyase (deaminating) | H2O + L-Cysteate → NH3 + Pyruvate + Sulfite | cytosol | 4.4.1.25 | - | -